Shigella dysenteriae Sd197 (cnapy-org/metabolic-pathway-maps), a genome-scale metabolic model of Shigella dysenteriae Sd197: subsystems with one or two reactions

purine metabolism
1. Deoxyadenylate kinase (DADK_copy1), EC 2.7.4.11, 2.7.4.13, 2.7.4.3
   ATP + DAMP ⇌ ADP + DADP  (cytosol)
   Genes: adk
2. Deoxyadenylate kinase (DADK_copy2), EC 2.7.4.11, 2.7.4.13, 2.7.4.3
   ATP + DAMP ⇌ ADP + DADP  (cytosol)
   Genes: adk

Transport Outer Membrane
1. Salmochelin S4 Fe III transport via ton system extracellular (SALCHS4FEtonex)
   H+ [periplasm] + Salmochelin-S4-Fe-III [extracellular space] → H+ [cytosol] + Salmochelin-S4-Fe-III [periplasm]
   Genes: iroN and exbB and tonB and exbD

Histidine metabolism
1. Urocanate hydratase (UROCANH)
   H2O + Urocanate → 4-Imidazolone-5-propanoate  (cytosol) Closed in the default model.

Translation
1. Pseudouridylate synthase (PSUDS)
   2 H+ + Alpha-D-Ribose 5-phosphate + Uracil → H2O + Pseudouridine 5 phosphate C9H11N2O9P  (cytosol)
   Genes: sfhB

Glutamate metabolism
1. Glutamate synthase (NADPH) (GLUSy), EC 1.4.1.13
   2-Oxoglutarate + L-Glutamine + H+ + NADPH → 2 L-Glutamate + NADP+  (cytosol)
   Genes: gltB and gltD

Tryptophan metabolism
1. Tryptophan transaminase (TRPTA), EC 2.6.1.27
   2-Oxoglutarate + L-Tryptophan ⇌ L-Glutamate + Indolepyruvate C11H8NO3  (cytosol)
   Genes: tyrB

Lysine Metabolism
1. Piperideine dehydrogenase (PPRDNDH), EC 1.5.1
   2 H2O + NAD+ + Piperideine → 5-Aminopentanoate + H+ + NADH  (cytosol)
   Genes: yhaE
2. Glutaryl-CoA synthetase (GLCOAS), EC 6.2.1.6
   ATP + CoA + Glutarate → ADP + Glutaryl-CoA + Phosphate  (cytosol)
   Genes: sucD

penicillin breakdown
1. Penicillin transport via outer membrane porin (PENGt1)
   Penicillin G [extracellular space] ⇌ Penicillin G [periplasm]
   Genes: ompF or ompC
2. 6 aminopenicillanic acid transport via outer membrane porin (6APAt1)
   6 Aminopenicillanic acid [extracellular space] ⇌ 6 Aminopenicillanic acid [periplasm]
   Genes: ompF or ompC

Lipopolysaccharide Biosynthesis Recycling
1. Phosphoethanolamine lipid IVa transport via vector periplasm to extracellular (ENLIPIDAt1ex)
   Periplasmic lipid A binding protein + 1' Phosphoethanolamin lipidIVa → 1' Phosphoethanolamin lipidIVa  (periplasm)
   Genes: (yjgP and yhbG and yjgQ) or (yjgQ and yhbG and yjgP and yrbK)
2. Phosphoethanolamine lipid IVa transport via vector periplasm to extracellular (ENLIPIDAt2ex)
   1' Phosphoethanolamin lipidIVa [periplasm] → Periplasmic lipid A binding protein [periplasm] + 1' Phosphoethanolamin lipidIVa [extracellular space]
   Genes: imp and rlpB

Alternate Carbon source
1. Raffinose hydrolase (RAFHpp), EC 3.2.1.26
   H2O + Raffinose → D-Fructose + Melibiose  (periplasm)
   Genes: SDY_2558

Aromatic Acid Breakdown
1. Phenylacetic acid transport via outer membrane porin (PACt1)
   Phenylacetic acid [extracellular space] ⇌ Phenylacetic acid [periplasm]
   Genes: ompF or ompC